Transport, ABC system in an organism or community that the file does not name
Subsystem of SRR9219827.asm1 (Gibbons-Lab/2021_microbiome_course_data), a genome-scale metabolic model of an organism or community that the file does not name. It holds 5 reactions and 11 genes.
The model file names no subsystems; reactions are grouped by the subsystem or pathway that their identifiers have in BiGG, VMH, KEGG or MetaCyc, so a group may be only a fragment of its pathway.

- 4-Aminobutanoate [periplasm] + ATP [cytosol] + H2O [cytosol] -> 4-Aminobutanoate [cytosol] + ADP [cytosol] + H+ [cytosol] + Phosphate [cytosol]. GABA transport via ABC system  periplasm, encoded by k141_33_126.
- L-alanine-L-glutamate [periplasm] + ATP [cytosol] + H2O [cytosol] -> L-alanine-L-glutamate [cytosol] + ADP [cytosol] + H+ [cytosol] + Phosphate [cytosol]. L Alaninylglutamate  LalaLglu  transport via ABC system  periplasm, encoded by (k141_23_122 and k141_23_90 and k141_29_15 and k141_33_241) or (k141_23_122 and k141_23_90 and k141_23_93 and k141_29_15 and k141_33_241) or (k141_23_122 and k141_23_90 and k141_29_15 and k141_32_61 and k141_33_241).
- ATP [cytosol] + H2O [cytosol] + Phenylacetaldehyde [periplasm] -> ADP [cytosol] + H+ [cytosol] + Phenylacetaldehyde [cytosol] + Phosphate [cytosol]. Phenylacetaldehyde transport via ABC system  periplasm, encoded by k141_20_14.
- ATP [cytosol] + H2O [cytosol] + Phenethylamine [periplasm] -> ADP [cytosol] + H+ [cytosol] + Phenethylamine [cytosol] + Phosphate [cytosol]. Phenyl ethylamine transport via ABC system  periplasm, encoded by k141_20_14.
- ATP [cytosol] + H2O [cytosol] + Urea [periplasm] -> ADP [cytosol] + H+ [cytosol] + Phosphate [cytosol] + Urea [cytosol]. Urea transport via ABC system (periplasm), encoded by k141_33_400 and k141_33_402 and k141_33_403.